Peptidoglycan biosynthesis in Lacticaseibacillus casei W56
Subsystem of Lactobacillus casei W56 (Tjmoutinho/Lactobacillus), a genome-scale metabolic model of Lacticaseibacillus casei W56. It holds 7 reactions and 5 genes.
The model file names no subsystems; reactions are grouped by the subsystem or pathway that their identifiers have in BiGG, VMH, KEGG or MetaCyc, so a group may be only a fragment of its pathway.

reaction | equation | compartment | EC | gene rule | PMID
rxn02009_c: UDP-N-acetylmuramoyl-L-alanyl-D-glutamate:L-lysine gamma-ligase (ADP-forming) | ATP + L-Lysine + UDP-N-acetylmuramoyl-L-alanyl-D-glutamate ⇌ ADP + Phosphate + H+ + UDP-N-acetylmuramoyl-L-alanyl-D-glutamyl-L-lysine | cytosol | 6.3.2.7 | 1215914_._3_._peg_._823 | -
rxn03901_c: Undecaprenyl-diphosphate phosphohydrolase | H2O + Bactoprenyl diphosphate → Phosphate + 2 H+ + Undecaprenylphosphate | cytosol | 3.6.1.27 | 1215914_._3_._peg_._1021 | -
rxn03903_c: UDPMurAc(oyl-L-Ala-D-gamma-Glu-L-Lys-D-Ala-D-Ala):undecaprenyl-phosphate phospho-N-acetylmuramoyl-pentapeptide-transferase | Undecaprenylphosphate + UDPMurAc(oyl-L-Ala-D-gamma-Glu-L-Lys-D-Ala-D-Ala) ⇌ UMP + MurAc(oyl-L-Ala-D-gamma-Glu-L-Lys-D-Ala-D-Ala)-diphospho- undecaprenol | cytosol | 2.7.8.13 | 1215914_._3_._peg_._1516 | -
rxn03904_c: UDP-N-acetylmuramoyl-L-alanyl-gamma-D-glutamyl-meso-2,6-diaminopimeloyl-D-alanyl-D-alanine:undecaprenyl-phosphate phospho-N-acetylmuramoyl-pentapeptide-transferase | Undecaprenylphosphate + UDP-N-acetylmuramoyl-L-alanyl-D-glutamyl-6-carboxy-L-lysyl-D-alanyl- D-alanine ⇌ UMP + Undecaprenyl-diphospho-N-acetylmuramoyl-L-alanyl-D-glutamyl-meso-2-6-diaminopimeloyl-D-alanyl-D-alanine | cytosol | 2.7.8.13 | 1215914_._3_._peg_._1516 | -
rxn03408_c: UDP-N-acetyl-D-glucosamine:undecaprenyl-diphospho-N-acetylmuramoyl-L-alanyl-gamma-D-glutamyl-meso-2,6-diaminopimeloyl-D-alanyl-D-alanine 4-beta-N-acetylglucosaminlytransferase | UDP-N-acetylglucosamine + Undecaprenyl-diphospho-N-acetylmuramoyl-L-alanyl-D-glutamyl-meso-2-6-diaminopimeloyl-D-alanyl-D-alanine ⇌ UDP + Undecaprenyl-diphospho-N-acetylmuramoyl--N-acetylglucosamine-L-ala-D-glu-meso-2-6-diaminopimeloyl-D-ala-D-ala | cytosol | 2.4.1.227 | 1215914_._3_._peg_._1518 | -
rxn03933_c: UDP-N-acetyl-D-glucosamine:N-acetyl-alpha-D-muramyl(oyl-L-Ala-gamma-D-Glu-L-Lys-D-Ala-D-Ala)-diphosphoundecaprenol 4-beta-N-acetylglucosaminlytransferase | UDP-N-acetylglucosamine + MurAc(oyl-L-Ala-D-gamma-Glu-L-Lys-D-Ala-D-Ala)-diphospho- undecaprenol ⇌ UDP + Undecaprenyl-diphospho-N-acetylmuramoyl-(N-acetylglucosamine)-L-alanyl-gamma-D-glutamyl-L-lysyl-D-alanyl-D-alanine | cytosol | 2.4.1.227 | 1215914_._3_._peg_._1518 | -
rxn03407_c: Undecaprenyl-diphospho-N-acetylmuramoyl-(N-acetylglucosamine)-L-alanyl-gamma-D-glutamyl-L-lysyl-D-alanyl-D-alanine:ammonia ligase (ADP-forming) | ATP + NH3 + Undecaprenyl-diphospho-N-acetylmuramoyl-(N-acetylglucosamine)-L-alanyl-gamma-D-glutamyl-L-lysyl-D-alanyl-D-alanine → ADP + Phosphate + H+ + Undecaprenyl-diphospho-N-acetylmuramoyl-(N-acetylglucosamine)-L-alanyl-D-isoglutaminyl-L-lysyl-D-alanyl-D-alanine | cytosol | 6.3.5.- | 1215914_._3_._peg_._1909 | -

Genes: 1215914_._3_._peg_._1518, 1215914_._3_._peg_._1516, 1215914_._3_._peg_._823, 1215914_._3_._peg_._1909, 1215914_._3_._peg_._1021